Alanine, aspartate and glutamate metabolism - Sphingobacterium sp. 21
KEGG pathway shg00250
Organism: Sphingobacterium sp. 21 (Prokaryotes > Bacteria > Bacteroidota > Sphingobacterium)
Derived from the reference map by orthology, which does not show that the pathway is active here.
Class: Metabolism > Amino acid metabolism

Reactions:
* Succinate semialdehyde => Succinate. Succinate semialdehyde + NAD+ + H2O <=> Succinate + NADH + H+ (R00713, EC 1.2.1.16). Catalysed by succinate-semialdehyde dehydrogenase / glutarate-semialdehyde dehydrogenase: Sph21_5246.
* Succinate semialdehyde => Succinate. Succinate semialdehyde + NADP+ + H2O <=> Succinate + NADPH + H+ (R00714, EC 1.2.1.16, 1.2.1.79). Catalysed by succinate-semialdehyde dehydrogenase / glutarate-semialdehyde dehydrogenase: Sph21_5246.
* L-Glutamate <=> Ammonia + 2-Oxoglutarate. L-Glutamate + NAD+ + H2O <=> 2-Oxoglutarate + Ammonia + NADH + H+ (R00243, EC 1.4.1.3). Catalysed by glutamate dehydrogenase (NAD(P)+): Sph21_2983.
* L-Glutamate <=> Ammonia + 2-Oxoglutarate. L-Glutamate + NADP+ + H2O <=> 2-Oxoglutarate + Ammonia + NADPH + H+ (R00248, EC 1.4.1.13, 1.4.1.3, 1.4.1.4). Catalysed by glutamate dehydrogenase (NAD(P)+): Sph21_2983; glutamate dehydrogenase (NADP+): Sph21_3428; glutamate synthase (NADPH) large chain: Sph21_3183; glutamate synthase (NADPH) small chain: Sph21_3184.
* L-Glutamine + 2-Oxoglutarate => L-Glutamate. 2 L-Glutamate + NADP+ <=> L-Glutamine + 2-Oxoglutarate + NADPH + H+ (R00114, EC 1.4.1.13). Catalysed by glutamate synthase (NADPH) large chain: Sph21_3183; glutamate synthase (NADPH) small chain: Sph21_3184.
* L-Glutamate => L-Glutamine. ATP + L-Glutamate + Ammonia <=> ADP + Orthophosphate + L-Glutamine (R00253, EC 6.3.1.2). Catalysed by glutamine synthetase: Sph21_0666, Sph21_3985.
* L-Glutamine => Ammonia + L-Glutamate. L-Glutamine + H2O <=> L-Glutamate + Ammonia (R00256, EC 6.3.5.5). Catalysed by carbamoyl-phosphate synthase large subunit: Sph21_1122; carbamoyl-phosphate synthase small subunit: Sph21_0334.
* L-Glutamine => Carbamoyl phosphate. 2 ATP + L-Glutamine + HCO3- + H2O <=> 2 ADP + Orthophosphate + L-Glutamate + Carbamoyl phosphate (R00575, EC 6.3.5.5). Catalysed by carbamoyl-phosphate synthase large subunit: Sph21_1122; carbamoyl-phosphate synthase small subunit: Sph21_0334.
* 2-Oxoglutaramate => 2-Oxoglutarate. 2-Oxoglutaramate + H2O <=> 2-Oxoglutarate + Ammonia (R00269, EC 3.5.1.3). Catalysed by omega-amidase: Sph21_3276.
* L-Glutamine => D-Glucosamine 6-phosphate. L-Glutamine + D-Fructose 6-phosphate <=> L-Glutamate + D-Glucosamine 6-phosphate (R00768, EC 2.6.1.16). Catalysed by glutamine---fructose-6-phosphate transaminase (isomerizing): Sph21_2063.
* L-Glutamine => 5-Phosphoribosylamine. 5-Phosphoribosylamine + Diphosphate + L-Glutamate <=> L-Glutamine + 5-Phospho-alpha-D-ribose 1-diphosphate + H2O (R01072, EC 2.4.2.14). Catalysed by amidophosphoribosyltransferase: Sph21_2214.
* (S)-1-Pyrroline-5-carboxylate <=> L-Glutamate. (S)-1-Pyrroline-5-carboxylate + NAD+ + 2 H2O <=> L-Glutamate + NADH + H+ (R00707, EC 1.2.1.88). Catalysed by 1-pyrroline-5-carboxylate dehydrogenase: Sph21_0351.
* (S)-1-Pyrroline-5-carboxylate <=> L-Glutamate. (S)-1-Pyrroline-5-carboxylate + NADP+ + 2 H2O <=> L-Glutamate + NADPH + H+ (R00708, EC 1.2.1.88). Catalysed by 1-pyrroline-5-carboxylate dehydrogenase: Sph21_0351.
* Pyruvate => L-Alanine. L-Alanine + NAD+ + H2O <=> Pyruvate + Ammonia + NADH + H+ (R00396, EC 1.4.1.1). Catalysed by alanine dehydrogenase: Sph21_1536.
* 2-Oxosuccinamate => Oxaloacetate. 2-Oxosuccinamate + H2O <=> Oxaloacetate + Ammonia (R00348, EC 3.5.1.3). Catalysed by omega-amidase: Sph21_3276.
* L-Aspartate <=> Oxaloacetate. L-Aspartate + 2-Oxoglutarate <=> Oxaloacetate + L-Glutamate (R00355, EC 2.6.1.1). Catalysed by aspartate aminotransferase: Sph21_3216, Sph21_3987.
* L-Aspartate => Oxaloacetate. L-Aspartate + H2O + Oxygen <=> Oxaloacetate + Ammonia + Hydrogen peroxide (R00357, EC 1.4.3.16). Catalysed by L-aspartate oxidase: Sph21_1297.
* L-Asparagine => L-Aspartate. L-Asparagine + H2O <=> L-Aspartate + Ammonia (R00485, EC 3.5.1.1). Catalysed by L-asparaginase: Sph21_1245; L-asparaginase / beta-aspartyl-peptidase: Sph21_0527.
* L-Aspartate <=> L-Asparagine. ATP + L-Aspartate + L-Glutamine + H2O <=> AMP + Diphosphate + L-Asparagine + L-Glutamate (R00578, EC 6.3.5.4). Catalysed by asparagine synthase (glutamine-hydrolysing): Sph21_3307.
* L-Aspartate => N6-(1,2-Dicarboxyethyl)-AMP. GTP + IMP + L-Aspartate <=> GDP + Orthophosphate + N6-(1,2-Dicarboxyethyl)-AMP (R01135, EC 6.3.4.4). Catalysed by adenylosuccinate synthase: Sph21_2993, Sph21_4725.
* N6-(1,2-Dicarboxyethyl)-AMP => Fumarate. N6-(1,2-Dicarboxyethyl)-AMP <=> Fumarate + AMP (R01083, EC 4.3.2.2). Catalysed by adenylosuccinate lyase: Sph21_3621.
* L-Aspartate => N-Carbamoyl-L-aspartate. Carbamoyl phosphate + L-Aspartate <=> Orthophosphate + N-Carbamoyl-L-aspartate (R01397, EC 2.1.3.2). Catalysed by aspartate carbamoyltransferase catalytic subunit: Sph21_2230.
* L-Aspartate => N-(L-Arginino)succinate. ATP + L-Citrulline + L-Aspartate <=> AMP + Diphosphate + N-(L-Arginino)succinate (R01954, EC 6.3.4.5). Catalysed by argininosuccinate synthase: Sph21_1034.
* N-(L-Arginino)succinate => Fumarate. N-(L-Arginino)succinate <=> Fumarate + L-Arginine (R01086, EC 4.3.2.1). Catalysed by argininosuccinate lyase: Sph21_1042.
